Pentose phosphate pathway in Synechococcus sp. CC9311
Subsystem of KBase model GCF_000014585.1, a genome-scale metabolic model of Synechococcus sp. CC9311. It holds 13 reactions and 17 genes.
The model file names no subsystems; reactions are grouped by the subsystem or pathway that their identifiers have in BiGG, VMH, KEGG or MetaCyc, so a group may be only a fragment of its pathway.

reaction | equation | compartment | EC | gene rule | PMID
ATP:D-ribose 5-phosphotransferase | ATP + D-Ribose <=> ADP + H+ + ribose-5-phosphate | cytosol | 2.7.1.15 | SYNC_RS08530 and SYNC_RS00545 | -
D-ribose-5-phosphate aldose-ketose-isomerase | ribose-5-phosphate <=> D-Ribulose5-phosphate | cytosol | 5.3.1.6 | SYNC_RS10835 | -
D-Ribulose-5-phosphate 3-epimerase | D-Ribulose5-phosphate <=> D-Xylulose5-phosphate | cytosol | 5.1.3.1 | SYNC_RS07800 and SYNC_RS07805 | -
Sedoheptulose-7-phosphate:D-glyceraldehyde-3-phosphate glycolaldehyde transferase | Glyceraldehyde3-phosphate + Sedoheptulose7-phosphate <=> ribose-5-phosphate + D-Xylulose5-phosphate | cytosol | 2.2.1.1 | SYNC_RS00680 | -
ATP:D-ribose-5-phosphate diphosphotransferase | ATP + ribose-5-phosphate <=> AMP + H+ + PRPP | cytosol | 2.7.6.1 | SYNC_RS04735 | -
2-deoxy-D-ribose-5-phosphate acetaldehyde-lyase (D-glyceraldehyde-3-phosphate-forming) | deoxyribose-5-phosphate <=> Acetaldehyde + Glyceraldehyde3-phosphate | cytosol | 4.1.2.4 | SYNC_RS02890 | -
sedoheptulose-7-phosphate:D-glyceraldehyde-3-phosphate glyceronetransferase | Glyceraldehyde3-phosphate + Sedoheptulose7-phosphate <=> D-fructose-6-phosphate + D-Erythrose4-phosphate | cytosol | 2.2.1.2 | SYNC_RS09245 and SYNC_RS10480 | -
Deoxyribokinase | ADP + H+ + deoxyribose-5-phosphate <=> ATP + Thyminose | cytosol | 2.7.1.15 | SYNC_RS08530 and SYNC_RS00545 | -
beta-D-Glucose-6-phosphate:NADP+ 1-oxoreductase | NADP + beta-D-Glucose 6-phosphate <=> NADPH + H+ + 6-phospho-D-glucono-1-5-lactone | cytosol | 1.1.1.49 | SYNC_RS04690 | -
6-Phospho-D-glucono-1,5-lactone lactonohydrolase | H2O + 6-phospho-D-glucono-1-5-lactone => H+ + 6-Phospho-D-gluconate | cytosol | 3.1.1.31 | SYNC_RS07830 | -
6-Phospho-D-gluconate:NADP+ 2-oxidoreductase (decarboxylating) | NADP + 6-Phospho-D-gluconate => NADPH + CO2 + D-Ribulose5-phosphate | cytosol | 1.1.1.351, 1.1.1.44 | SYNC_RS07825 | -
D-Glucono-1,5-lactone lactonohydrolase | H2O + Gluconolactone => H+ + GLCN | cytosol | 3.1.1.17 | SYNC_RS10110 and SYNC_RS04035 and SYNC_RS08840 | -
D-gluconate hydro-lyase (2-dehydro-3-deoxy-D-gluconate-forming) | GLCN => H2O + 2-keto-3-deoxygluconate | cytosol | 4.2.1.140, 4.2.1.39 | SYNC_RS04050 | -